Riboflavin metabolism in Streptococcus pneumoniae (strain P1031)
Subsystem of Path2Models BMID000000140475, a genome-scale metabolic model of Streptococcus pneumoniae (strain P1031). It holds 10 reactions and 10 genes.
The model assigns no subsystems; reactions are grouped by the KEGG pathway of their KEGG reaction, so a group may be only a fragment of its pathway. Arrows are two-way because the pipeline did not curate directions.

1. ATP:FMN adenylyltransferase, EC 2.7.7.2
   H(+) + ATP + flavin mononucleotide <=> diphosphate(3-) + FAD  (intracellular)
   Genes: SPP_1115 or MetaCyc_GHE7_1093_MONOMER

2. GTP 7,8-8,9-dihydrolase (diphosphate-forming), EC 3.5.4.25
   3 H2O + GTP <=> 2 H(+) + diphosphate(3-) + formate + 2,5-diamino-4-hydroxy-6-(5-phosphonatoribosylamino)pyrimidine(3-)  (intracellular)
   Genes: SPP_0233 or MetaCyc_GHE7_228_MONOMER

3. 2,5-Diamino-6-hydroxy-4-(5-phosphoribosylamino)-pyrimidine 2-aminohydrolase, EC 3.5.4.26
   H(+) + H2O + 2,5-diamino-4-hydroxy-6-(5-phosphonatoribosylamino)pyrimidine(3-) <=> NH4(+) + 5-amino-6-(5-phospho-D-ribosylamino)uracil  (intracellular)
   Genes: SPP_0235 or MetaCyc_GHE7_230_MONOMER

4. 5-amino-6-(5-phosphoribitylamino)uracil:NADP+ 1'-oxidoreductase, EC 1.1.1.193
   H(+) + 5-amino-6-(5-phospho-D-ribosylamino)uracil + NADPH <=> 5-amino-6-(5-phospho-D-ribitylamino)uracil + NADP(+)  (intracellular)
   Genes: SPP_0235 or MetaCyc_GHE7_230_MONOMER

5. R07280, EC 3.1.3.-
   5-amino-6-(D-ribitylamino)uracil + phosphate <=> 5-amino-6-(5-phospho-D-ribitylamino)uracil + H2O  (intracellular)

6. D-ribulose 5-phosphate formate-lyase (L-3,4-dihydroxybutan-2-one 4-phosphate-forming), EC 4.1.99.12
   H(+) + 1-deoxy-L-glycero-tetrulose 4-phosphate + formate <=> D-ribulose 5-phosphate(2-)  (intracellular)
   Genes: SPP_0233 or MetaCyc_GHE7_228_MONOMER

7. ATP:riboflavin 5'-phosphotransferase, EC 2.7.1.26
   H(+) + flavin mononucleotide + ADP <=> riboflavin + ATP  (intracellular)
   Genes: SPP_1115 or MetaCyc_GHE7_1093_MONOMER

8. 6,7-Dimethyl-8-(1-D-ribityl)lumazine:6,7-dimethyl-8-(1-D-ribityl)lumazine 2,3-butanediyltransferase, EC 2.5.1.9
   H(+) + riboflavin + 5-amino-6-(D-ribitylamino)uracil <=> H(+) + 2 6,7-dimethyl-8-(1-D-ribityl)lumazine  (intracellular)
   Genes: SPP_0234 or MetaCyc_GHE7_229_MONOMER

9. 5-amino-6-(D-ribitylamino)uracil butanedionetransferase, EC 2.5.1.78, 2.5.1.9
   H(+) + 6,7-dimethyl-8-(1-D-ribityl)lumazine + 2 H2O + phosphate <=> H(+) + 1-deoxy-L-glycero-tetrulose 4-phosphate + 5-amino-6-(D-ribitylamino)uracil  (intracellular)
   Genes: SPP_0232 or MetaCyc_GHE7_227_MONOMER

10. CTP:riboflavin 5'-phosphotransferase, EC 2.7.1.161
   H(+) + CDP + flavin mononucleotide <=> riboflavin + CTP(3-)  (intracellular)
   Genes: SPP_1115